A KEGG organism pathway
Organism: Azospirillum lipoferum (Prokaryotes > Bacteria > Alphaproteobacteria > Azospirillum) (part 10 of 10)
Projected from a reference pathway through KEGG orthologs, so not all of it need apply to this organism.

## Further reactions
- Nicotinamide D-ribonucleotide <=> Nicotinate D-ribonucleotide. Nicotinamide D-ribonucleotide + H2O <=> Nicotinate D-ribonucleotide + Ammonia (R02322, EC 3.5.1.42). Catalysed by nicotinamide-nucleotide amidase: conserved protein of unknown function (AZOLI_1338).
- 2,4-Diketo-3-deoxy-L-fuconate <=> (S)-Lactate. 2,4-Diketo-3-deoxy-L-fuconate + H2O <=> (S)-Lactate + Pyruvate (R10691, EC 3.7.1.26). Catalysed by 2,4-didehydro-3-deoxy-L-rhamnonate hydrolase: AZOLI_p50152.
- Deoxycytidine <=> Deoxyuridine. Deoxycytidine + H2O <=> Deoxyuridine + Ammonia (R02485, EC 3.5.4.5). Catalysed by cytidine deaminase: cdd.
- Deoxyuridine <=> dUMP. dUMP + H2O <=> Deoxyuridine + Orthophosphate (R02102, EC 3.1.3.5, 3.1.3.89). Catalysed by 5'/3'-nucleotidase: surE; 5'-nucleotidase: AZOLI_p20338; 5'-nucleotidase / UDP-sugar diphosphatase: AZOLI_p30126.
- Deoxyuridine <=> Uracil. Deoxyuridine + Orthophosphate <=> Uracil + 2-Deoxy-D-ribose 1-phosphate (R02484, EC 2.4.2.4, 2.4.2.1). Catalysed by thymidine phosphorylase: deoA; purine-nucleoside phosphorylase: xapA.
- (R)-Lactaldehyde <=> Methylglyoxal. (R)-Lactaldehyde + NAD+ <=> Methylglyoxal + NADH + H+ (R02527, EC 1.1.1.79). Catalysed by glyoxylate/hydroxypyruvate reductase: AZOLI_0092, AZOLI_p10924.
- (R)-S-Lactoylglutathione <=> Methylglyoxal. (R)-S-Lactoylglutathione <=> Glutathione + Methylglyoxal (R02530, EC 4.4.1.5). Catalysed by lactoylglutathione lyase: gloA1 (AZOLI_1084), gloA2 (AZOLI_p10736).
- beta-D-Fructose 6-phosphate <=> alpha-D-Glucose 6-phosphate. alpha-D-Glucose 6-phosphate <=> beta-D-Fructose 6-phosphate (R02740, EC 5.3.1.9). Catalysed by glucose-6-phosphate isomerase: pgi.
- 2-Deoxy-D-ribose 5-phosphate <=> D-Glyceraldehyde 3-phosphate. 2-Deoxy-D-ribose 5-phosphate <=> D-Glyceraldehyde 3-phosphate + Acetaldehyde (R01066, EC 4.1.2.4). Catalysed by deoxyribose-phosphate aldolase: deoC1 (AZOLI_p10491), deoC2 (AZOLI_p20637).
- 2-Deoxy-D-ribose 5-phosphate <=> Deoxyribose. 2-Deoxy-D-ribose 5-phosphate + ADP <=> Deoxyribose + ATP (R02750, EC 2.7.1.15, 2.7.1.229). Catalysed by ribokinase: rsbK; deoxyribokinase: deoK (AZOLI_p20643).
- 3-Oxoacyl-[acyl-carrier protein] <=> (3R)-3-Hydroxyacyl-[acyl-carrier protein]. (3R)-3-Hydroxyacyl-[acyl-carrier protein] + NADP+ <=> 3-Oxoacyl-[acyl-carrier protein] + NADPH + H+ (R02767, EC 1.1.1.100). Catalysed by 3-oxoacyl-[acyl-carrier protein] reductase: AZOLI_0910, AZOLI_1196, fabG3, AZOLI_p10582, AZOLI_p10988, AZOLI_p20223, AZOLI_p30277, AZOLI_p40045, AZOLI_p40401.
- (3R)-3-Hydroxyacyl-[acyl-carrier protein] <=> trans-2,3-Dehydroacyl-[acyl-carrier protein]. (3R)-3-Hydroxyacyl-[acyl-carrier protein] <=> trans-2,3-Dehydroacyl-[acyl-carrier protein] + H2O (R10208, EC 4.2.1.59). Catalysed by 3-hydroxyacyl-[acyl-carrier-protein] dehydratase: fabZ.
- UDP-N-acetylmuramoyl-L-alanine <=> UDP-N-acetylmuramoyl-L-alanyl-D-glutamate. ATP + UDP-N-acetylmuramoyl-L-alanine + D-Glutamate <=> ADP + Orthophosphate + UDP-N-acetylmuramoyl-L-alanyl-D-glutamate (R02783, EC 6.3.2.9). Catalysed by UDP-N-acetylmuramoylalanine--D-glutamate ligase: murD (AZOLI_2128).
- UDP-N-acetylmuramoyl-L-alanyl-gamma-D-glutamyl-L-lysine <=> UDPMurNAc(oyl-L-Ala-D-gamma-Glu-L-Lys-D-Ala-D-Ala). ATP + UDP-N-acetylmuramoyl-L-alanyl-gamma-D-glutamyl-L-lysine + D-Alanyl-D-alanine <=> ADP + Orthophosphate + UDPMurNAc(oyl-L-Ala-D-gamma-Glu-L-Lys-D-Ala-D-Ala) (R04573, EC 6.3.2.10). Catalysed by UDP-N-acetylmuramoyl-tripeptide--D-alanyl-D-alanine ligase: murF.
- UDPMurNAc(oyl-L-Ala-D-gamma-Glu-L-Lys-D-Ala-D-Ala) <=> MurAc(oyl-L-Ala-D-gamma-Glu-L-Lys-D-Ala-D-Ala)-diphospho-undecaprenol. UDPMurNAc(oyl-L-Ala-D-gamma-Glu-L-Lys-D-Ala-D-Ala) + di-trans,poly-cis-Undecaprenyl phosphate <=> UMP + MurAc(oyl-L-Ala-D-gamma-Glu-L-Lys-D-Ala-D-Ala)-diphospho-undecaprenol (R05629, EC 2.7.8.13). Catalysed by phospho-N-acetylmuramoyl-pentapeptide-transferase: mraY.
- MurAc(oyl-L-Ala-D-gamma-Glu-L-Lys-D-Ala-D-Ala)-diphospho-undecaprenol <=> Undecaprenyl-diphospho-N-acetylmuramoyl-(N-acetylglucosamine)-L-alanyl-gamma-D-glutamyl-L-lysyl-D-alanyl-D-alanine. MurAc(oyl-L-Ala-D-gamma-Glu-L-Lys-D-Ala-D-Ala)-diphospho-undecaprenol + UDP-N-acetyl-alpha-D-glucosamine <=> Undecaprenyl-diphospho-N-acetylmuramoyl-(N-acetylglucosamine)-L-alanyl-gamma-D-glutamyl-L-lysyl-D-alanyl-D-alanine + UDP (R05662, EC 2.4.1.227). Catalysed by UDP-N-acetylglucosamine--N-acetylmuramyl-(pentapeptide) pyrophosphoryl-undecaprenol N-acetylglucosamine transferase: murG.
- XTP <=> Xanthosine 5'-phosphate. XTP + H2O <=> Xanthosine 5'-phosphate + Diphosphate (R02720, EC 3.6.1.66). Catalysed by XTP/dITP diphosphohydrolase: AZOLI_3016.
- Pantetheine <=> Pantetheine 4'-phosphate. ATP + Pantetheine <=> ADP + Pantetheine 4'-phosphate (R02971, EC 2.7.1.33). Catalysed by type III pantothenate kinase: coaX.
- 3-Mercaptolactate <=> Mercaptopyruvate. 3-Mercaptolactate + NAD+ <=> Mercaptopyruvate + NADH + H+ (R03104, EC 1.1.1.27). Catalysed by L-lactate dehydrogenase: ldh.
- UDP-N-acetylmuramoyl-L-alanine <=> UDP-N-acetylmuramate. ATP + UDP-N-acetylmuramate + L-Alanine <=> ADP + Orthophosphate + UDP-N-acetylmuramoyl-L-alanine (R03193, EC 6.3.2.8). Catalysed by UDP-N-acetylmuramate--alanine ligase: murC (AZOLI_2132).
- O-Acetyl-L-homoserine <=> L-Cystathionine. O-Acetyl-L-homoserine + L-Cysteine <=> L-Cystathionine + Acetate (R03217, EC 2.5.1.48). Catalysed by cystathionine gamma-synthase: metB.
- 4-Trimethylammoniobutanal <=> 4-Trimethylammoniobutanoate. 4-Trimethylammoniobutanal + NAD+ + H2O <=> 4-Trimethylammoniobutanoate + NADH + H+ (R03283, EC 1.2.1.3). Catalysed by aldehyde dehydrogenase (NAD+): AZOLI_p10926.
- 2-Carboxy-2,5-dihydro-5-oxofuran-2-acetate <=> 3-Carboxy-cis,cis-muconate (R03307, EC 5.5.1.2). Catalysed by 3-carboxy-cis,cis-muconate cycloisomerase: pcaB (AZOLI_p40029).
- 3-Carboxy-cis,cis-muconate <=> 3,4-Dihydroxybenzoate. 3,4-Dihydroxybenzoate + Oxygen <=> 3-Carboxy-cis,cis-muconate (R01631, EC 1.13.11.3). Catalysed by protocatechuate 3,4-dioxygenase, alpha subunit: pcaG (AZOLI_p40031); protocatechuate 3,4-dioxygenase, beta subunit: pcaH (AZOLI_p40030).
- (R)-3-(4-Hydroxyphenyl)lactate <=> 3-(4-Hydroxyphenyl)pyruvate. (R)-3-(4-Hydroxyphenyl)lactate + NAD+ <=> 3-(4-Hydroxyphenyl)pyruvate + NADH + H+ (R03337, EC 1.1.1.237). Catalysed by hydroxycarboxylate dehydrogenase B: AZOLI_p20546.
- (R)-3-(4-Hydroxyphenyl)lactate <=> 3-(4-Hydroxyphenyl)pyruvate. (R)-3-(4-Hydroxyphenyl)lactate + NADP+ <=> 3-(4-Hydroxyphenyl)pyruvate + NADPH + H+ (R03339, EC 1.1.1.237). Catalysed by hydroxycarboxylate dehydrogenase B: AZOLI_p20546.
- 2-Carboxy-2,5-dihydro-5-oxofuran-2-acetate <=> 2-Oxo-2,3-dihydrofuran-5-acetate. 2-Carboxy-2,5-dihydro-5-oxofuran-2-acetate <=> 2-Oxo-2,3-dihydrofuran-5-acetate + CO2 (R03470, EC 4.1.1.44). Catalysed by 4-carboxymuconolactone decarboxylase: pcaC (AZOLI_p40028).
- 2',3'-Cyclic AMP <=> 3'-AMP. 2',3'-Cyclic AMP + H2O <=> 3'-AMP (R03537, EC 3.1.4.16). Catalysed by 2',3'-cyclic-nucleotide 2'-phosphodiesterase: conserved protein of unknown function (AZOLI_0823).
- 3'-AMP <=> Adenosine. 3'-AMP + H2O <=> Adenosine + Orthophosphate (R01562, EC 3.1.3.6). Catalysed by 5'/3'-nucleotidase: surE.
- 2',3'-Cyclic UMP <=> 3'-UMP. 2',3'-Cyclic UMP + H2O <=> 3'-UMP (R03538, EC 3.1.4.16). Catalysed by 2',3'-cyclic-nucleotide 2'-phosphodiesterase: conserved protein of unknown function.
- 3'-UMP <=> Uridine. 3'-UMP + H2O <=> Uridine + Orthophosphate (R01877, EC 3.1.3.6). Catalysed by 5'/3'-nucleotidase: surE.
- Carbamate <=> Carbamoyl phosphate. ATP + Carbamate <=> ADP + Carbamoyl phosphate (R01395, EC 6.3.5.5). Catalysed by carbamoyl-phosphate synthase large subunit: carB; carbamoyl-phosphate synthase small subunit: carA.
- D-Allose 6-phosphate <=> D-Allulose 6-phosphate (R09030, EC 5.3.1.6). Catalysed by ribose 5-phosphate isomerase B: rpiB.
- L-Selenocysteine <=> L-Alanine + Hydrogen selenide. L-Selenocysteine + Reduced acceptor <=> Hydrogen selenide + L-Alanine + Acceptor (R03599, EC 4.4.1.16). Catalysed by cysteine desulfurase / selenocysteine lyase: sufS (AZOLI_p30257).
- 5,6-Dihydroxyindole <=> Indole-5,6-quinone. 2 5,6-Dihydroxyindole + Oxygen <=> 2 Indole-5,6-quinone + 2 H2O (R04884, EC 1.14.18.1). Catalysed by tyrosinase: AZOLI_2891.
- Phylloquinone <=> Phylloquinol. Phylloquinone + NADH + H+ <=> Phylloquinol + NAD+ (R03816, EC 1.6.5.2). Catalysed by NAD(P)H dehydrogenase (quinone): wrbA.
- Glutaminyl-tRNA <=> L-Glutamyl-tRNA(Gln). Glutaminyl-tRNA + L-Glutamate + Orthophosphate + ADP <=> L-Glutamyl-tRNA(Gln) + L-Glutamine + ATP + H2O (R03905, EC 6.3.5.7). Catalysed by aspartyl-tRNA(Asn)/glutamyl-tRNA(Gln) amidotransferase subunit A: gatA (AZOLI_1872), AZOLI_p20270, AZOLI_p20563; aspartyl-tRNA(Asn)/glutamyl-tRNA(Gln) amidotransferase subunit B: gatB (AZOLI_p10276); aspartyl-tRNA(Asn)/glutamyl-tRNA(Gln) amidotransferase subunit C: gatC (AZOLI_1873).
- 2',3'-Cyclic CMP <=> 3'-CMP. 2',3'-Cyclic CMP + H2O <=> 3'-CMP (R03929, EC 3.1.4.16). Catalysed by 2',3'-cyclic-nucleotide 2'-phosphodiesterase: conserved protein of unknown function.
- 3'-CMP <=> Cytidine. 3'-CMP + H2O <=> Cytidine + Orthophosphate (R02370, EC 3.1.3.6). Catalysed by 5'/3'-nucleotidase: surE.
- 2-Hydroxyglutarate <=> 2-Hydroxyglutaryl-CoA. Acetyl-CoA + 2-Hydroxyglutarate <=> Acetate + 2-Hydroxyglutaryl-CoA (R04000, EC 2.8.3.12). Catalysed by glutaconate CoA-transferase, subunit A: catI (AZOLI_p40024); glutaconate CoA-transferase, subunit B: catJ (AZOLI_p40025).
- 3-Hydroxyisovaleryl-CoA <=> 3-Methylcrotonyl-CoA. 3-Hydroxyisovaleryl-CoA <=> 3-Methylcrotonyl-CoA + H2O (R04137, EC 4.2.1.17). Catalysed by enoyl-CoA hydratase: paaF1.
- 2-Aminoethylphosphonate <=> Phosphonoacetaldehyde. 2-Aminoethylphosphonate + Pyruvate <=> Phosphonoacetaldehyde + L-Alanine (R04152, EC 2.6.1.37). Catalysed by 2-aminoethylphosphonate-pyruvate transaminase: AZOLI_p20203.
- (2S,3S)-3-Hydroxy-2-methylbutanoyl-CoA <=> 2-Methylbut-2-enoyl-CoA. (2S,3S)-3-Hydroxy-2-methylbutanoyl-CoA <=> 2-Methylbut-2-enoyl-CoA + H2O (R04204, EC 4.2.1.17). Catalysed by enoyl-CoA hydratase: paaF1.
- 2-Methylbut-2-enoyl-CoA <=> (S)-2-Methylbutanoyl-CoA. (S)-2-Methylbutanoyl-CoA + Acceptor <=> 2-Methylbut-2-enoyl-CoA + Reduced acceptor (R03172, EC 1.3.8.1, 1.3.8.7). Catalysed by butyryl-CoA dehydrogenase: AZOLI_p10028; acyl-CoA dehydrogenase: AZOLI_p10522, AZOLI_p50312.
- O-1-Alk-1-enyl-2-acyl-sn-glycero-3-phosphoethanolamine <=> 2-Acyl-1-(1-alkenyl)-sn-glycero-3-phosphate. O-1-Alk-1-enyl-2-acyl-sn-glycero-3-phosphoethanolamine + H2O <=> 2-Acyl-1-(1-alkenyl)-sn-glycero-3-phosphate + Ethanolamine (R07385, EC 3.1.4.4). Catalysed by phospholipase D1/2: AZOLI_p40322.
- 3-(3-Hydroxyphenyl)propanoic acid <=> 3-(2,3-Dihydroxyphenyl)propanoate. 3-(3-Hydroxyphenyl)propanoic acid + Oxygen + NADH + H+ <=> 3-(2,3-Dihydroxyphenyl)propanoate + H2O + NAD+ (R06786, EC 1.14.13.127). Catalysed by 3-(3-hydroxy-phenyl)propionate hydroxylase: AZOLI_2571.
- Phenylpropanoate <=> cis-3-(Carboxy-ethyl)-3,5-cyclo-hexadiene-1,2-diol. Phenylpropanoate + Oxygen + NADH + H+ <=> cis-3-(Carboxy-ethyl)-3,5-cyclo-hexadiene-1,2-diol + NAD+ (R06782, EC 1.14.12.19). Catalysed by 3-phenylpropionate/trans-cinnamate dioxygenase ferredoxin reductase component: AZOLI_p11027, AZOLI_p20650.
- 5-Hydroxyindoleacetaldehyde <=> 5-Hydroxyindoleacetate. 5-Hydroxyindoleacetaldehyde + NAD+ + H2O <=> 5-Hydroxyindoleacetate + H+ + NADH (R04903, EC 1.2.1.3). Catalysed by aldehyde dehydrogenase (NAD+): AZOLI_p10926.
- L-Selenocysteine <=> L-Selenocystathionine. O-Phosphorylhomoserine + L-Selenocysteine <=> L-Selenocystathionine + Orthophosphate (R04944, EC 2.5.1.48). Catalysed by cystathionine gamma-synthase: metB.
- L-Selenocystathionine <=> Selenohomocysteine. L-Selenocystathionine + H2O <=> Selenohomocysteine + Ammonia + Pyruvate (R04941, EC 4.4.1.13). Catalysed by cysteine-S-conjugate beta-lyase: metC.
- Selenohomocysteine <=> L-Selenomethionine. Selenohomocysteine + 5-Methyltetrahydropteroyltri-L-glutamate <=> L-Selenomethionine + Tetrahydropteroyltri-L-glutamate (R09365, EC 2.1.1.13). Catalysed by 5-methyltetrahydrofolate--homocysteine methyltransferase: metH.
- L-Selenomethionine <=> Selenomethionyl-tRNA(Met). ATP + L-Selenomethionine + tRNA(Met) <=> AMP + Diphosphate + Selenomethionyl-tRNA(Met) (R04773, EC 6.1.1.10). Catalysed by methionyl-tRNA synthetase: metG (AZOLI_1724).
- L-Selenocysteine <=> L-Selenocystathionine. O-Succinyl-L-homoserine + L-Selenocysteine <=> L-Selenocystathionine + Succinate (R04946, EC 2.5.1.48). Catalysed by cystathionine gamma-synthase: metB.
- 2',3'-Cyclic GMP <=> Guanosine 3'-phosphate. 2',3'-Cyclic GMP + H2O <=> Guanosine 3'-phosphate (R05135, EC 3.1.4.16). Catalysed by 2',3'-cyclic-nucleotide 2'-phosphodiesterase: conserved protein of unknown function.
- Guanosine 3'-phosphate <=> Guanosine. Guanosine 3'-phosphate + H2O <=> Guanosine + Orthophosphate (R02148, EC 3.1.3.6). Catalysed by 5'/3'-nucleotidase: surE.
- Ethanol <=> Acetaldehyde. Ethanol + 2 Ferricytochrome c <=> 2 Ferrocytochrome c + Acetaldehyde + 2 H+ (R05198, EC 1.1.2.8). Catalysed by alcohol dehydrogenase (cytochrome c): AZOLI_p20241, exaA (AZOLI_p20409).
- trans-3-Chloroacrylic acid <=> trans-3-Chloroallyl aldehyde. trans-3-Chloroallyl aldehyde + H2O <=> trans-3-Chloroacrylic acid + 2 H+ (R05237, EC 1.2.1.3). Catalysed by aldehyde dehydrogenase (NAD+): AZOLI_p10926.
- trans-3-Chloroallyl aldehyde <=> trans-3-Chloro-2-propene-1-ol. trans-3-Chloro-2-propene-1-ol + NAD+ <=> trans-3-Chloroallyl aldehyde + NADH + H+ (R05233, EC 1.1.1.1). Catalysed by S-(hydroxymethyl)glutathione dehydrogenase / alcohol dehydrogenase: frmA; acetaldehyde dehydrogenase / alcohol dehydrogenase: adhE2, adhE; alcohol dehydrogenase, propanol-preferring: AZOLI_p30374.
- cis-3-Chloroacrylic acid <=> cis-3-Chloroallyl aldehyde. cis-3-Chloroallyl aldehyde + H2O <=> cis-3-Chloroacrylic acid + 2 H+ (R05238, EC 1.2.1.3). Catalysed by aldehyde dehydrogenase (NAD+): AZOLI_p10926.
- cis-3-Chloroallyl aldehyde <=> cis-3-Chloro-2-propene-1-ol. cis-3-Chloro-2-propene-1-ol + NAD+ <=> cis-3-Chloroallyl aldehyde + NADH + H+ (R05234, EC 1.1.1.1). Catalysed by S-(hydroxymethyl)glutathione dehydrogenase / alcohol dehydrogenase: frmA; acetaldehyde dehydrogenase / alcohol dehydrogenase: adhE2, adhE; alcohol dehydrogenase, propanol-preferring: AZOLI_p30374.
- Chloroacetic acid <=> Chloroacetaldehyde. Chloroacetaldehyde + NAD+ + H2O <=> Chloroacetic acid + NADH + H+ (R05286, EC 1.2.1.3). Catalysed by aldehyde dehydrogenase (NAD+): AZOLI_p10926.
- Chloroacetaldehyde <=> 2-Chloroethanol. 2-Chloroethanol + 2 Ferricytochrome c <=> Chloroacetaldehyde + 2 Ferrocytochrome c + 2 H+ (R05285, EC 1.1.2.8). Catalysed by alcohol dehydrogenase (cytochrome c): AZOLI_p20241, exaA.
- Chloroacetaldehyde <=> 2-Chloroethanol. 2-Chloroethanol + 2 Ferricytochrome cL <=> Chloroacetaldehyde + 2 Ferrocytochrome cL + 2 H+ (R09128, EC 1.1.2.7). Catalysed by methanol dehydrogenase (cytochrome c) subunit 1: moxF1; methanol dehydrogenase (cytochrome c) subunit 2: moxI.
- Chloroacetic acid <=> Glycolate. Chloroacetic acid + H2O <=> Glycolate + Hydrochloric acid (R05287, EC 3.8.1.2). Catalysed by 2-haloacid dehalogenase: AZOLI_p10930.
- Adipyl-CoA <=> 5-Carboxy-2-pentenoyl-CoA. Adipyl-CoA + FAD <=> 5-Carboxy-2-pentenoyl-CoA + FADH2 (R06943, EC 1.3.99.-). Catalysed by acyl-CoA dehydrogenase: dcaA (AZOLI_p10612).
- 2-Chloromaleylacetate <=> 2-Maleylacetate. 2-Chloromaleylacetate + NADH <=> 2-Maleylacetate + NAD+ + Cl- (R05355, EC 1.3.1.32). Catalysed by maleylacetate reductase: AZOLI_p10977.
- Fluorene <=> Fluoren-9-ol. Fluorene + Oxygen + NADH + H+ <=> Fluoren-9-ol + NAD+ + H2O (R05422, EC 1.14.12.12, 1.14.12.-). Catalysed by naphthalene 1,2-dioxygenase ferredoxin component: AZOLI_p20647.
- cis-2-Chloro-4-carboxymethylenebut-2-en-1,4-olide <=> 2-Chloromaleylacetate. cis-2-Chloro-4-carboxymethylenebut-2-en-1,4-olide + H2O <=> 2-Chloromaleylacetate (R05511, EC 3.1.1.45). Catalysed by carboxymethylenebutenolidase: AZOLI_1225.
- Cobalt-precorrin 3 <=> Cobalt-precorrin 4. Cobalt-precorrin 3 + S-Adenosyl-L-methionine <=> Cobalt-precorrin 4 + S-Adenosyl-L-homocysteine (R05809, EC 2.1.1.131). Catalysed by precorrin-3B C17-methyltransferase / cobalt-factor III methyltransferase: cobJ.
- L-Allothreonine <=> Glycine. L-Allothreonine <=> Glycine + Acetaldehyde (R06171, EC 4.1.2.48). Catalysed by threonine aldolase: AZOLI_p40051.
- (R,R)-Tartaric acid <=> 2-Hydroxy-3-oxosuccinate. (R,R)-Tartaric acid + NAD+ <=> 2-Hydroxy-3-oxosuccinate + NADH + H+ (R06180, EC 1.1.1.93). Catalysed by tartrate dehydrogenase/decarboxylase / D-malate dehydrogenase: ttuC.
- Anthracene <=> Anthracene-cis-1,2-dihydrodiol. Anthracene + Oxygen + NADH + H+ <=> Anthracene-cis-1,2-dihydrodiol + NAD+ (R07704, EC 1.14.12.12). Catalysed by naphthalene 1,2-dioxygenase ferredoxin component: AZOLI_p20647.
- 4-Fluorocatechol <=> 3-Fluoro-cis,cis-muconate. 4-Fluorocatechol + Oxygen <=> 3-Fluoro-cis,cis-muconate (R08115, EC 1.13.11.1). Catalysed by catechol 1,2-dioxygenase: catA.
- 3-Fluoro-cis,cis-muconate <=> 4-Fluoromuconolactone (R08116, EC 5.5.1.1). Catalysed by muconate cycloisomerase: catB.
- 4-Fluoromuconolactone <=> 2-Maleylacetate. 4-Fluoromuconolactone + H2O <=> 2-Maleylacetate + Hydrofluoric acid (R08121, EC 3.1.1.45). Catalysed by carboxymethylenebutenolidase: AZOLI_1225.
- Ethanol <=> Acetaldehyde. Ethanol + 2 Ferricytochrome cL <=> Acetaldehyde + 2 Ferrocytochrome cL + 2 H+ (R09127, EC 1.1.2.7). Catalysed by methanol dehydrogenase (cytochrome c) subunit 1: moxF1; methanol dehydrogenase (cytochrome c) subunit 2: moxI.
- Linamarin <=> Acetone cyanohydrin. Linamarin + H2O <=> Acetone cyanohydrin + beta-D-Glucose (R10040, EC 3.2.1.21). Catalysed by beta-glucosidase: bglA4, bglA3, bglA1, bglA2.
- Propane <=> Propan-2-ol. Propane + NADH + H+ + Oxygen <=> Propan-2-ol + NAD+ + H2O (R10702, EC 1.14.13.227). Catalysed by propane 2-monooxygenase large subunit: prmA (AZOLI_p10732); propane 2-monooxygenase small subunit: prmC (AZOLI_p10730); propane monooxygenase reductase component: prmB (AZOLI_p10731); propane monooxygenase coupling protein: prmD (AZOLI_p10729).
- (S)-2-Aminobutanoate <=> 2-Oxobutanoate. (S)-2-Aminobutanoate + 2-Oxoglutarate <=> 2-Oxobutanoate + L-Glutamate (R10991, EC 2.6.1.42). Catalysed by branched-chain amino acid aminotransferase: AZOLI_2809, pabC.
- (S)-2-Aminobutanoate <=> gamma-L-Glutamyl-L-2-aminobutyrate. ATP + L-Glutamate + (S)-2-Aminobutanoate <=> ADP + Orthophosphate + gamma-L-Glutamyl-L-2-aminobutyrate (R10993, EC 6.3.2.2). Catalysed by glutamate---cysteine ligase: gshA.
- gamma-L-Glutamyl-L-2-aminobutyrate <=> Ophthalmate. ATP + gamma-L-Glutamyl-L-2-aminobutyrate + Glycine <=> ADP + Orthophosphate + Ophthalmate (R10994, EC 6.3.2.3). Catalysed by glutathione synthase: gshB.
- H. pylori KDO2-lipid IVA <=> Stearoyl-KDO2-lipid IVA. Octadecanoyl-[acyl-carrier protein] + H. pylori KDO2-lipid IVA <=> Stearoyl-KDO2-lipid IVA + Acyl-carrier protein (R12193, EC 2.3.1.-). Catalysed by Kdo2-lipid IVA lauroyltransferase/acyltransferase: AZOLI_0531.
- Acyl-[acyl-carrier protein] <=> Acyl phosphate. Acyl-[acyl-carrier protein] + Orthophosphate <=> Acyl phosphate + Acyl-carrier protein (R12240, EC 2.3.1.274). Catalysed by phosphate acyltransferase: plsX (AZOLI_0877).
- Daidzin <=> Daidzein. Daidzin + H2O <=> Daidzein + beta-D-Glucose (R13051, EC 3.2.1.21). Catalysed by beta-glucosidase: bglA4, bglA3, bglA1, bglA2.
- Acyl-[acyl-carrier protein] + Malonyl-[acyl-carrier protein] <=> 3-Oxoacyl-[acyl-carrier protein] + CO2 + Acyl-carrier protein (R02768, EC 2.3.1.179). Catalysed by 3-oxoacyl-[acyl-carrier-protein] synthase II: fabF.

## Other genes on the map
- cytN (AZOLI_2700): Cytochrome C oxydase, CytN subunit [K00404; EC 7.1.1.9]
- cytO (AZOLI_2699): Cytochrome C oxidase, CytO subunit [K00405]
- cytP (AZOLI_2697): Cytochrome C oxidase, CytP subunit [K00406]
- cytQ (AZOLI_2698): Cytochrome c oxidase CytQ subunit [K00407]
- petA (AZOLI_p30509): Ubiquinol-cytochrome C reductase, iron-sulfur subunit [K00411; EC 7.1.1.8]
- petB (AZOLI_p30508): Ubiquinol-cytochrome c reductase, Cytochrome b [K00412]
- petC (AZOLI_p30507): Ubiquinol-cytochrome c reductase, Cytochrome c1 (heme protein) [K00413]
- atpB1 (AZOLI_0644): ATP synthase, F0 sector, a subunit [K02108]
- atpB2 (AZOLI_p30525): ATP synthase, F0 sector, a subunit [K02108]
- atpF1 (AZOLI_0641): ATP synthase, F0 sector, b subunit [K02109]
- atpF1' (AZOLI_0642): ATP synthase, F0 secto, b' subunit [K02109]
- atpF2 (AZOLI_p30523): ATP synthase, F0 sector, b subunit [K02109]
- atpE2 (AZOLI_p30524): ATP synthase, F0 sector, c subunit [K02110]
- atpA1 (AZOLI_2604): ATP synthase, F1 sector, alpha subunit [K02111; EC 7.1.2.2, 7.2.2.1]
- atpA2 (AZOLI_p30522): ATP synthase, F1 sector, alpha subunit [K02111; EC 7.1.2.2, 7.2.2.1]
- atpD1 (AZOLI_2602): ATP synthase, F1 sector, beta subunit [K02112; EC 7.1.2.2, 7.2.2.1]
- atpD2 (AZOLI_p30529): ATP synthase, F1 sector, beta subunit [K02112; EC 7.1.2.2, 7.2.2.1]
- atpH (AZOLI_2605): ATP synthase, F1 sector, delta subunit [K02113]
- atpC1 (AZOLI_2601): ATP synthase, F1 sector, epsilon subunit epsilon [K02114]
- atpC2 (AZOLI_p30528): ATP synthase, F1 sector, epsilon subunit [K02114]
- atpG1 (AZOLI_2603): ATP synthase, F1 sector, gamma subunit [K02115]
- atpG2 (AZOLI_p30521): ATP synthase, F1 sector, gamma subunit [K02115]
- atpE1 (AZOLI_0643): ATP synthase, F0 sector, c subunit [K02128]
- coxG (AZOLI_1455): cytochrome c oxidase assembly protein [K02258]
- coxA (AZOLI_1458): cytochrome c oxidase, subunit I [K02274; EC 7.1.1.9]
- coxB (AZOLI_1459): cytochrome c oxidase, subunit II [K02275; EC 7.1.1.9]
- AZOLI_p10835: Cytochrome c oxidase, subunit II [K02275; EC 7.1.1.9]
- coxC (AZOLI_1454): cytochrome c oxidase, subunit III [K02276; EC 7.1.1.9]
- cyoC (AZOLI_p50338): Cytochrome o ubiquinol oxidase subunit III (Ubiquinol oxidase chain C) [K02299]
- cyoD (AZOLI_p50339): Cytochrome o ubiquinol oxidase, subunit IV (Ubiquinol oxidase chain D) [K02300]
- ftsI (AZOLI_2124): division-specific transpeptidase [K03587; EC 3.4.16.4]
- mtgA (AZOLI_2509): biosynthetic peptidoglycan transglycosylase [K03814; EC 2.4.99.28]
- AZOLI_p11010: NADH dehydrogenase FAD-containing subunit [K03885; EC 1.6.5.9]
- AZOLI_0012: Penicillin-binding transpeptidase [K05366; EC 2.4.99.28, 3.4.16.4]
- AZOLI_0388: Peptidoglycan glycosyltransferase (penicillin-binding protein 1A) [K05366; EC 2.4.99.28, 3.4.16.4]
- pbpC (AZOLI_1533): Penicillin-binding transpeptidase [K05367; EC 2.4.99.28]
- mrdA (AZOLI_2231): transpeptidase involved in peptidoglycan synthesis [K05515; EC 3.4.16.4]
- AZOLI_0591: Putative D-alanyl-D-alanine carboxypeptidase [K07258; EC 3.4.16.4]
- dacC (AZOLI_1721): D-alanyl-D-alanine carboxypeptidase [K07258; EC 3.4.16.4]
- AZOLI_p40004: putative D-Ala-D-Ala carboxypeptidase C (Peptidase S13 family) [K07259; EC 3.4.16.4, 3.4.21.-]
- cycM (AZOLI_0296): Cytochrome c [K08738]
- AZOLI_p10735: cytochrome c [K08738]
- cycA (AZOLI_p10807): Cytochrome c [K08738]
- AZOLI_p20413: conserved exported protein of unknown function [K08738]
- AZOLI_p10672: Putative phytoene desaturase [K10210; EC 1.14.99.44]
- AZOLI_p10834: Cytochrome c oxidase, subunit I [K15408; EC 7.1.1.9]
- moxJ (AZOLI_p10949): Methanol utilization protein [K16254]
- moxG (AZOLI_p10950): Cytochrome c-L [K16255]
- AZOLI_p10954: Conserved protein of unknown function [K16256]
- AZOLI_p10955: putative Von Willebrand factor type A [MxaC-like] [K16257]
- AZOLI_p10956: conserved protein of unknown function [MxaK-like] [K16258]
- AZOLI_p10957: conserved protein of unknown function [MxaL-like] [K16259]
- AZOLI_p10958: conserved protein of unknown function [MxaD-like] [K16260]
- AZOLI_p20722: conserved protein of unknown function, Lipid-binding domain [K24843]

This pathway is Metabolic pathways - Azospirillum lipoferum.
KEGG pathway ali01100

## Modules complete in this genome
- Valine/isoleucine biosynthesis, pyruvate => valine / 2-oxobutanoate => isoleucine (M00019)
- Serine biosynthesis, glycerate-3P => serine (M00020)
- Cysteine biosynthesis, serine => cysteine (M00021)
- Shikimate pathway, phosphoenolpyruvate + erythrose-4P => chorismate (M00022)
- Tryptophan biosynthesis, chorismate => tryptophan (M00023)
- Phenylalanine biosynthesis, chorismate => phenylpyruvate => phenylalanine (M00024)
- Histidine biosynthesis, PRPP => histidine (M00026)
- Ornithine biosynthesis, glutamate => ornithine (M00028)
- Pyrimidine degradation, uracil => beta-alanine, thymine => 3-aminoisobutanoate (M00046)
- De novo purine biosynthesis, PRPP + glutamine => IMP (M00048)
- Adenine ribonucleotide biosynthesis, IMP => ADP,ATP (M00049)
- Guanine ribonucleotide biosynthesis, IMP => GDP,GTP (M00050)
- Pyrimidine ribonucleotide biosynthesis, UMP => UDP/UTP,CDP/CTP (M00052)
- Cytochrome c oxidase, cbb3-type (M00156)
- Polyamine biosynthesis, arginine => ornithine => putrescine (M00134)
- Tyrosine biosynthesis, chorismate => arogenate => tyrosine (M00040)
- beta-Oxidation, acyl-CoA synthesis (M00086)
- Glucuronate degradation, glucuronate => pyruvate + glyceraldehyde-3P (M00061)
- Tyrosine degradation, tyrosine => homogentisate (M00044)
- Histidine degradation, histidine => N-formiminoglutamate => glutamate (M00045)
- Succinate dehydrogenase, prokaryotes (M00149)
- Citrate cycle, first carbon oxidation, oxaloacetate => 2-oxoglutarate (M00010)
- Citrate cycle, second carbon oxidation, 2-oxoglutarate => oxaloacetate (M00011)
- Glyoxylate cycle (M00012)
- Glycolysis, core module involving three-carbon compounds (M00002)
- Gluconeogenesis, oxaloacetate => fructose-6P (M00003)
- PRPP biosynthesis, ribose-5P => PRPP (M00005)
- Glycolysis (Embden-Meyerhof pathway), glucose => pyruvate (M00001)
- NAD biosynthesis, aspartate => quinolinate => NAD (M00115)
- Glutathione biosynthesis, glutamate => glutathione (M00118)
- Pentose phosphate pathway, non-oxidative phase, fructose-6P => ribose-5P (M00007)
- Citrate cycle (TCA cycle, Krebs cycle) (M00009)
- Proline biosynthesis, glutamate => proline (M00015)
- Lysine biosynthesis, succinyl-DAP pathway, aspartate => lysine (M00016)
- Methionine biosynthesis, aspartate => homoserine => methionine (M00017)
- Threonine biosynthesis, aspartate => homoserine => threonine (M00018)
- Coenzyme A biosynthesis, pantothenate => CoA (M00120)
- Cobalamin biosynthesis, cobyrinate a,c-diamide => cobalamin (M00122)
- Propanoyl-CoA metabolism, propanoyl-CoA => succinyl-CoA (M00741)
- Denitrification, nitrate => nitrogen (M00529)
- Cytochrome bc1 complex respiratory unit (M00151)
- Cytochrome c oxidase, prokaryotes (M00155)
- Glycine cleavage system (M00621)
- Cytochrome o ubiquinol oxidase (M00417)
- Assimilatory nitrate reduction, nitrate => ammonia (M00531)
- Nicotinate degradation, nicotinate => fumarate (M00622)
- Trehalose biosynthesis, D-glucose-1P => trehalose (M00565)
- Catechol ortho-cleavage, catechol => 3-oxoadipate (M00568)
- Isoleucine biosynthesis, threonine => 2-oxobutanoate => isoleucine (M00570)
- F-type ATPase, prokaryotes and chloroplasts (M00157)
- Phosphate acetyltransferase-acetate kinase pathway, acetyl-CoA => acetate (M00579)
- Leucine biosynthesis, 2-oxoisovalerate => 2-oxoisocaproate (M00432)
- Fatty acid biosynthesis, initiation (M00082)
- Fatty acid biosynthesis, elongation (M00083)
- CAM (Crassulacean acid metabolism), dark (M00168)
- Pyruvate oxidation, pyruvate => acetyl-CoA (M00307)
- beta-Oxidation (M00087)
- Phosphatidylcholine (PC) biosynthesis, PE => PC (M00091)
- Phosphatidylethanolamine (PE) biosynthesis, PA => PS => PE (M00093)
- Reductive pentose phosphate cycle (Calvin cycle) (M00165)
- CAM (Crassulacean acid metabolism), light (M00169)
- Nitrogen fixation, nitrogen => ammonia (M00175)
- Arginine biosynthesis, ornithine => arginine (M00844)
- dTDP-L-Rha biosynthesis, Glc-1P => dTDP-L-Rha (M00793)
- Glycogen biosynthesis, glucose-1P => glycogen/starch (M00854)
- Lipoic acid biosynthesis, plants and bacteria, octanoyl-ACP => dihydrolipoyl-E2/H (M00881)
- Molybdenum cofactor biosynthesis, GTP => molybdenum cofactor (M00880)
- Betaine degradation, bacteria, betaine => pyruvate (M00975)
- Proline degradation, proline => glutamate (M00970)
- Guanine ribonucleotide degradation, GMP => Urate (M00959)
- UDP-GlcNAc biosynthesis, prokaryotes, Fru-6P => UDP-GlcNAc (M00909)
- Adenine ribonucleotide degradation, AMP => Urate (M00958)
- UDP-MurNAc biosynthesis, Fru-6P => UDP-MurNAc (M00995)
- GDP-L-Fuc biosynthesis, GDP-Man => GDP-L-Fuc (M01016)
- UDP-GlcA/GalA biosynthesis, UDP-Glc => UDP-GlcA => UDP-GalA (M00999)
- UDP-Galf biosynthesis, UDP-Glc => UDP-Galf (M01004)
- GDP-Man biosynthesis, Fru-6P => GDP-Man (M01000)

## Related pathways
- Glycolysis / Gluconeogenesis; Citrate cycle (TCA cycle); Pentose phosphate pathway; Pentose and glucuronate interconversions; Fructose and mannose metabolism; Galactose metabolism; Ascorbate and aldarate metabolism; Fatty acid biosynthesis; Fatty acid degradation; Ubiquinone and other terpenoid-quinone biosynthesis; Oxidative phosphorylation; Arginine biosynthesis; Purine metabolism; Pyrimidine metabolism; Alanine, aspartate and glutamate metabolism; Glycine, serine and threonine metabolism; Monobactam biosynthesis; Cysteine and methionine metabolism; Valine, leucine and isoleucine degradation; Valine, leucine and isoleucine biosynthesis; Lysine biosynthesis; Lysine degradation; Penicillin and cephalosporin biosynthesis; Arginine and proline metabolism; Carbapenem biosynthesis; Histidine metabolism; Tyrosine metabolism; Phenylalanine metabolism; Chlorocyclohexane and chlorobenzene degradation; Benzoate degradation; Fluorobenzoate degradation; Tryptophan metabolism; Phenylalanine, tyrosine and tryptophan biosynthesis; Novobiocin biosynthesis; beta-Alanine metabolism; Taurine and hypotaurine metabolism; Phosphonate and phosphinate metabolism; Selenocompound metabolism; Cyanoamino acid metabolism; D-Amino acid metabolism; Glutathione metabolism; Starch and sucrose metabolism; Amino sugar and nucleotide sugar metabolism; Streptomycin biosynthesis; Polyketide sugar unit biosynthesis; Acarbose and validamycin biosynthesis; Lipopolysaccharide biosynthesis; O-Antigen nucleotide sugar biosynthesis; Exopolysaccharide biosynthesis; Peptidoglycan biosynthesis; Teichoic acid biosynthesis; Glycerolipid metabolism; Inositol phosphate metabolism; Glycerophospholipid metabolism; alpha-Linolenic acid metabolism; Pyruvate metabolism; Dioxin degradation; Xylene degradation; Toluene degradation; Polycyclic aromatic hydrocarbon degradation; Chloroalkane and chloroalkene degradation; Naphthalene degradation; Aminobenzoate degradation; Glyoxylate and dicarboxylate metabolism; Nitrotoluene degradation; Propanoate metabolism; Ethylbenzene degradation; Styrene degradation; Butanoate metabolism; C5-Branched dibasic acid metabolism; One carbon pool by folate; Methane metabolism; Carbon fixation by Calvin cycle; Other carbon fixation pathways; Thiamine metabolism; Riboflavin metabolism; Vitamin B6 metabolism; Nicotinate and nicotinamide metabolism; Pantothenate and CoA biosynthesis; Biotin metabolism; Lipoic acid metabolism; Folate biosynthesis; Atrazine degradation; Porphyrin metabolism; Terpenoid backbone biosynthesis; Carotenoid biosynthesis; Pinene, camphor and geraniol degradation; Nitrogen metabolism; Sulfur metabolism; Caprolactam degradation; Degradation of flavonoids; Biosynthesis of various plant secondary metabolites; Biosynthesis of unsaturated fatty acids; Biosynthesis of siderophore group nonribosomal peptides; Biosynthesis of vancomycin group antibiotics
